One subsystem of AGORA2 Staphylococcus aureus A9754, a genome-scale metabolic model of Staphylococcus aureus A9754, version 2.01: 13 reactions and 16 genes.

1. N-Acetylneuraminate lyase, EC 4.1.3.3
   N-acetylneuraminate -> N-acetyl-D-mannosamine + Pyruvate  (cytosol)
   Genes: SKAG_RS14620

2. N-Acetyl-D-Mannosamine Kinase, EC 2.7.1.60
   N-acetyl-D-mannosamine + ATP -> N-acetyl-D-mannosamine 6-phosphate(2-) + ADP + H+  (cytosol)
   Genes: SKAG_RS14625

3. N-acetylmannosamine 6-phosphate epimerase, EC 5.1.3.9
   N-acetyl-D-mannosamine 6-phosphate(2-) <-> N-acetyl-D-glucosamine 6-phosphate(2-)  (cytosol)
   Genes: SKAG_RS14635

4. N-Acetylglucosamine-6-Phosphate Deacetylase, EC 3.5.1.25
   N-acetyl-D-glucosamine 6-phosphate(2-) + H2O -> Acetate + D-Glucosamine 6-phosphate  (cytosol)
   Genes: SKAG_RS11785

5. Glucosamine-6-Phosphate Deaminase, EC 3.5.99.6
   D-Glucosamine 6-phosphate + H2O -> D-Fructose 6-phosphate + Ammonium  (cytosol)
   Genes: SKAG_RS11015

6. Glutamine-Fructose-6-Phosphate Transaminase, EC 2.6.1.16
   D-Fructose 6-phosphate + L-glutamine -> D-Glucosamine 6-phosphate + L-glutamate  (cytosol)
   Genes: 553590.4.2179.peg

7. UDP-N-acetyl-D-glucosamine 2-epimerase (Hydrolysis), EC 3.2.1.183, 5.1.3.14, 5.1.3.7
   H2O + UDP-N-acetyl-alpha-D-glucosamine(2-) <-> N-acetyl-D-mannosamine + H+ + UDP  (cytosol)
   Genes: SKAG_RS10460 or SKAG_RS15185 or SKAG_RS10415

8. UDP-N-Acetylglucosamine Diphosphorylase, EC 2.7.7.23
   N-Acetyl-D-glucosamine 1-phosphate + H+ + UTP -> Diphosphate + UDP-N-acetyl-alpha-D-glucosamine(2-)  (cytosol)
   Genes: 553590.4.2406_5_4.peg

9. UDP-N-acetylglucosamine 2-epimerase, EC 5.1.3.14
   UDP-N-acetyl-alpha-D-glucosamine(2-) <-> UDP-N-acetyl-D-mannosamine  (cytosol)
   Genes: SKAG_RS10415 or SKAG_RS10460 or SKAG_RS15185

10. beta-1,4-N-acetylmannosaminyltransferase, EC 2.4.1.187
   UDP-N-acetyl-D-mannosamine + Undecaprenyl diphospho N-acetyl-glucosamine <-> N-Acetyl-beta-D-mannosaminyl-1,4-N-acetyl-D- glucosaminyldiphosphoundecaprenol + H+ + UDP  (cytosol)
   Genes: SKAG_RS11460

11. UDP-N-acetyl-D-mannosamine oxidoreductase, EC 1.1.1.336
   H2O + 2 NAD+ + UDP-N-acetyl-D-mannosamine -> 3 H+ + 2 NADH + UDP-N-acetyl-D-mannosaminouronate  (cytosol)
   Genes: SKAG_RS10455

12. UDP-N-Acetylglucosamine 4-Epimerase, EC 5.1.3.7
   UDP-N-acetyl-alpha-D-glucosamine(2-) <-> UDP-N-acetyl-D-galactosamine(2-)  (cytosol)
   Genes: SKAG_RS10275 or SKAG_RS10450

13. UDP-N-acetylglucosamine 1-carboxyvinyltransferase (EC 2.5.1.7)
   Phosphoenolpyruvate + UDP-N-acetyl-alpha-D-glucosamine(2-) <-> phosphate + UDP-N-acetyl-3-O-(1-carboxyvinyl)-D-glucosamine  (cytosol)
   Genes: SKAG_RS15250 or SKAG_RS15135

Subsystem: Aminosugar metabolism